One subsystem of Path2Models BMID000000140624, a genome-scale metabolic model of Rickettsia conorii (strain ATCC VR-613 / Malish 7): 19 reactions and 9 genes.
The model assigns no subsystems; reactions are grouped by the KEGG pathway of their KEGG reaction, so a group may be only a fragment of its pathway. Arrows are two-way because the pipeline did not curate directions.

reaction | equation | compartment | EC | gene rule | PMID
S-adenosyl-L-methionine:3-(all-trans-octaprenyl)benzene-1,2-diol 2-O-methyltransferase | H(+) + 2-methoxy-6-(all-trans-octaprenyl)phenol + S-adenosyl-L-homocysteine <=> S-adenosyl-L-methionine + 3-(all-trans-octaprenyl)benzene-1,2-diol | intracellular | 2.1.1.222, 2.1.1.64 | ubiG | -
R04987 | 3-(all-trans-octaprenyl)benzene-1,2-diol + H2O + NADP(+) <=> H(+) + 2-octaprenylphenol + dioxygen + NADPH | intracellular | 1.14.13.- | ubiB | -
3-octaprenyl-4-hydroxybenzoate carboxy-lyase | H(+) + 4-hydroxy-3-octaprenylbenzoate <=> CO(2) + 2-octaprenylphenol | intracellular | 4.1.1.- | RC_RS04015 or RC_RS06305 | -
4-hydroxy-3-polyprenylbenzoate carboxy-lyase | H(+) + 4-Hydroxy-3-polyprenylbenzoate <=> CO(2) + 2-Polyprenylphenol | intracellular | 4.1.1.- | RC_RS04015 or RC_RS06305 | -
2-polyprenylphenol,NADPH:oxygen oxidoreductase (6-hydroxylating) | H2O + NADP(+) + 2-Polyprenyl-6-hydroxyphenol <=> H(+) + dioxygen + 2-Polyprenylphenol + NADPH | intracellular | - | ubiB | -
R08775 | H2O + NADP(+) + 2-Polyprenyl-3-methyl-5-hydroxy-6-methoxy-1,4-benzoquinone <=> H(+) + dioxygen + NADPH + 2-Polyprenyl-3-methyl-6-methoxy-1,4-benzoquinone | intracellular | 1.14.13.- | RC_RS01245 | -
R08774 | S-adenosyl-L-homocysteine + 2-Polyprenyl-3-methyl-6-methoxy-1,4-benzoquinone <=> S-adenosyl-L-methionine + 2-Polyprenyl-6-methoxy-1,4-benzoquinone | intracellular | 2.1.1.201 | ubiE | -
R08773 | H2O + 2-Polyprenyl-6-methoxy-1,4-benzoquinone <=> dioxygen + 2-Polyprenyl-6-methoxyphenol | intracellular | 1.14.13.- | ubiH | -
S-adenosyl-L-methionine:3-polyprenylcatechol 1-O-methyltransferase | H(+) + S-adenosyl-L-homocysteine + 2-Polyprenyl-6-methoxyphenol <=> S-adenosyl-L-methionine + 2-Polyprenyl-6-hydroxyphenol | intracellular | 2.1.1.222 | ubiG | -
R08781 | S-adenosyl-L-homocysteine + Ubiquinone <=> S-adenosyl-L-methionine + 2-Polyprenyl-3-methyl-5-hydroxy-6-methoxy-1,4-benzoquinone | intracellular | 2.1.1.114, 2.1.1.64 | ubiG | -
R05614 | H(+) + S-adenosyl-L-homocysteine + Ubiquinone-8 <=> S-adenosyl-L-methionine + 5-hydroxy-6-methoxy-3-methyl-2-octaprenyl-1,4-benzoquinone | intracellular | 2.1.1.64 | ubiG | -
R06859 | H(+) + Phylloquinone + S-adenosyl-L-homocysteine <=> S-adenosyl-L-methionine + demethylphylloquinone | intracellular | 2.1.1.163 | ubiE | -
S-adenosyl-L-methione:demethylmenaquinone methyltransferase | H(+) + S-adenosyl-L-homocysteine + Menaquinone <=> S-adenosyl-L-methionine + 2-Demethylmenaquinone | intracellular | 2.1.1.163 | ubiE | -
methyltransferase | H(+) + S-adenosyl-L-homocysteine + 2-Octaprenyl-3-methyl-6-methoxy-1,4-benzoquinone <=> S-adenosyl-L-methionine + 6-methoxy-2-octaprenyl-1,4-benzoquinone | intracellular | 2.1.1.163, 2.1.1.201 | ubiE | -
R04989 | 2-methoxy-6-(all-trans-octaprenyl)phenol + dioxygen + NADPH <=> 6-methoxy-2-octaprenyl-1,4-benzoquinone + H2O + NADP(+) | intracellular | 1.14.13.- | ubiH | -
R04984 | H(+) + H2O + NADP(+) + 2-Hexaprenyl-3-methyl-5-hydroxy-6-methoxy-1,4-benzoquinone <=> H(+) + dioxygen + NADPH + 2-Hexaprenyl-3-methyl-6-methoxy-1,4-benzoquinone | intracellular | 1.14.13.- | RC_RS01245 | -
L-tyrosine:2-oxoglutarate aminotransferase | 2-oxoglutarate + L-tyrosine zwitterion <=> 3-(4-hydroxyphenyl)pyruvate + L-glutamate | intracellular | 2.6.1.1, 2.6.1.5, 2.6.1.57, 2.6.1.9 | RC_RS00620 | -
Polyisopentenylpyrolinate:4-hydroxybenzoate nonaprenyltransferase | H(+) + diphosphate(3-) + 4-Hydroxy-3-polyprenylbenzoate <=> 4-hydroxybenzoate + all-trans-Polyprenyl diphosphate | intracellular | 2.5.1.-, 2.5.1.39 | ubiA | -
all-trans-octaprenyl-diphosphate:4-hydroxybenzoate 3-octaprenyltransferase | 4-hydroxybenzoate + all-trans-Octaprenyl diphosphate <=> diphosphate(3-) + 4-hydroxy-3-octaprenylbenzoate | intracellular | 2.5.1.-, 2.5.1.39 | ubiA | -

Subsystem: Ubiquinone and other terpenoid-quinone biosynthesis